A KEGG organism pathway
Organism: Equus asinus (ass) (Eukaryotes > Animals > Mammals > Perissodactyla) (part 11 of 14)
Projected from a reference pathway through KEGG orthologs, so not all of it need apply to this organism.

[Further reactions]
  myo-Inositol 4-phosphate <=> myo-Inositol. myo-Inositol 4-phosphate + H2O <=> myo-Inositol + Orthophosphate (R01186, EC 3.1.3.25). Catalysed by myo-inositol-1(or 4)-monophosphatase: IMPA1, IMPA2, 123284965.
  D-myo-Inositol 1,4,5-trisphosphate <=> 1D-myo-Inositol 1,3,4,5-tetrakisphosphate. 1D-myo-Inositol 1,3,4,5-tetrakisphosphate + H2O <=> D-myo-Inositol 1,4,5-trisphosphate + Orthophosphate (R03434, EC 3.1.3.62). Catalysed by multiple inositol-polyphosphate phosphatase / 2,3-bisphosphoglycerate 3-phosphatase: MINPP1.
  1D-myo-Inositol 1,3,4,5-tetrakisphosphate <=> 1D-myo-Inositol 1,3,4-trisphosphate. ATP + 1D-myo-Inositol 1,3,4-trisphosphate <=> ADP + 1D-myo-Inositol 1,3,4,5-tetrakisphosphate (R03428, EC 2.7.1.159). Catalysed by inositol-1,3,4-trisphosphate 5/6-kinase / inositol-tetrakisphosphate 1-kinase: ITPK1.
  D-myo-Inositol 1,4,5-trisphosphate <=> 1D-myo-Inositol 1,4,5,6-tetrakisphosphate. ATP + D-myo-Inositol 1,4,5-trisphosphate <=> ADP + 1D-myo-Inositol 1,4,5,6-tetrakisphosphate (R05800, EC 2.7.1.151). Catalysed by inositol-polyphosphate multikinase: IPMK.
  1D-myo-Inositol 1,4,5,6-tetrakisphosphate <=> 1D-myo-Inositol 1,3,4,5,6-pentakisphosphate. ATP + 1D-myo-Inositol 1,4,5,6-tetrakisphosphate <=> ADP + 1D-myo-Inositol 1,3,4,5,6-pentakisphosphate (R05801, EC 2.7.1.151). Catalysed by inositol-polyphosphate multikinase: IPMK.
  Putrescine <=> 4-Aminobutyraldehyde. Putrescine + Oxygen + H2O <=> 4-Aminobutyraldehyde + Ammonia + Hydrogen peroxide (R01151, EC 1.4.3.22). Catalysed by diamine oxidase: AOC1.
  4-Aminobutyraldehyde <=> 4-Aminobutanoate. 4-Aminobutyraldehyde + NADP+ + H2O <=> 4-Aminobutanoate + NADPH + H+ (R01986, EC 1.2.1.3). Catalysed by aldehyde dehydrogenase (NAD+): ALDH16A1, ALDH3A2, ALDH2, ALDH1B1; aldehyde dehydrogenase family 9 member A1: ALDH9A1; aldehyde dehydrogenase family 7 member A1: ALDH7A1.
  4-Aminobutyraldehyde <=> 4-Aminobutanoate. 4-Aminobutyraldehyde + NAD+ + H2O <=> 4-Aminobutanoate + NADH + H+ (R02549, EC 1.2.1.3). Catalysed by aldehyde dehydrogenase (NAD+): ALDH16A1, ALDH3A2, ALDH2, ALDH1B1; aldehyde dehydrogenase family 9 member A1: ALDH9A1; aldehyde dehydrogenase family 7 member A1: ALDH7A1.
  N-Methylputrescine <=> 1-Methylpyrrolinium. N-Methylputrescine + Oxygen + H+ <=> 1-Methylpyrrolinium + Hydrogen peroxide + Ammonia (R04027, EC 1.4.3.21). Catalysed by primary-amine oxidase: AOC2, LOC106826525, LOC123275624.
  Putrescine <=> N-Acetylputrescine. Acetyl-CoA + Putrescine <=> CoA + N-Acetylputrescine (R01154, EC 2.3.1.57). Catalysed by diamine N-acetyltransferase: SAT2 (106844215), SAT1 (106848136).
  Spermidine <=> Spermine. S-Adenosylmethioninamine + Spermidine <=> 5'-Methylthioadenosine + Spermine (R02869, EC 2.5.1.22). Catalysed by spermine synthase: SMS (106835513).
  5-Hydroxy-L-tryptophan <=> 5-Hydroxy-N-formylkynurenine. 5-Hydroxy-L-tryptophan + Oxygen <=> 5-Hydroxy-N-formylkynurenine (R02702, EC 1.13.11.52). Catalysed by indoleamine 2,3-dioxygenase: IDO1, IDO2.
  5-Hydroxy-N-formylkynurenine <=> 5-Hydroxykynurenine. 5-Hydroxy-N-formylkynurenine + H2O <=> 5-Hydroxykynurenine + Formate (R04911, EC 3.5.1.9). Catalysed by arylformamidase: AFMID.
  L-Noradrenaline <=> 3,4-Dihydroxymandelaldehyde. L-Noradrenaline + H2O + Oxygen <=> 3,4-Dihydroxymandelaldehyde + Ammonia + Hydrogen peroxide (R02532, EC 1.4.3.4). Catalysed by monoamine oxidase: MAOB, 106838326.
  3,4-Dihydroxymandelaldehyde <=> L-Adrenaline. L-Adrenaline + H2O + Oxygen <=> 3,4-Dihydroxymandelaldehyde + Methylamine + Hydrogen peroxide (R02919, EC 1.4.3.4). Catalysed by monoamine oxidase: MAOB, 106838326.
  L-Adrenaline <=> L-Metanephrine. S-Adenosyl-L-methionine + L-Adrenaline <=> S-Adenosyl-L-homocysteine + L-Metanephrine (R02920, EC 2.1.1.6). Catalysed by catechol O-methyltransferase: 106822108, 106831650, COMT.
  L-Metanephrine <=> 3-Methoxy-4-hydroxyphenylglycolaldehyde. L-Metanephrine + H2O + Oxygen <=> 3-Methoxy-4-hydroxyphenylglycolaldehyde + Hydrogen peroxide + Methylamine (R04894, EC 1.4.3.4). Catalysed by monoamine oxidase: MAOB, 106838326.
  3-Methoxy-4-hydroxyphenylglycolaldehyde <=> 3-Methoxy-4-hydroxymandelate. 3-Methoxy-4-hydroxyphenylglycolaldehyde + NAD+ + H2O <=> 3-Methoxy-4-hydroxymandelate + NADH + H+ (R04891, EC 1.2.1.5). Catalysed by aldehyde dehydrogenase (NAD(P)+): ALDH3B2, ALDH3A1, ALDH3B1.
  3-Methoxy-4-hydroxyphenylglycolaldehyde <=> 3-Methoxy-4-hydroxymandelate. 3-Methoxy-4-hydroxyphenylglycolaldehyde + NADP+ + H2O <=> 3-Methoxy-4-hydroxymandelate + NADPH + H+ (R04892, EC 1.2.1.5). Catalysed by aldehyde dehydrogenase (NAD(P)+): ALDH3B2, ALDH3A1, ALDH3B1.
  3,4-Dihydroxymandelaldehyde <=> 3,4-Dihydroxyphenylethyleneglycol. 3,4-Dihydroxyphenylethyleneglycol + NAD+ <=> 3,4-Dihydroxymandelaldehyde + NADH + H+ (R04880, EC 1.1.1.1). Catalysed by S-(hydroxymethyl)glutathione dehydrogenase / alcohol dehydrogenase: ADH5; alcohol dehydrogenase 1/7: 106827762, 106834449; alcohol dehydrogenase 6: 106827758, 123283859; alcohol dehydrogenase 4: 106827761, 123275609.
  3,4-Dihydroxyphenylethyleneglycol <=> 3-Methoxy-4-hydroxyphenylethyleneglycol. S-Adenosyl-L-methionine + 3,4-Dihydroxyphenylethyleneglycol <=> S-Adenosyl-L-homocysteine + 3-Methoxy-4-hydroxyphenylethyleneglycol (R04881, EC 2.1.1.6). Catalysed by catechol O-methyltransferase: 106822108, 106831650, COMT.
  3,4-Dihydroxymandelaldehyde <=> 3,4-Dihydroxymandelate. 3,4-Dihydroxymandelaldehyde + NAD+ + H2O <=> 3,4-Dihydroxymandelate + NADH + H+ (R04882, EC 1.2.1.5). Catalysed by aldehyde dehydrogenase (NAD(P)+): ALDH3B2, ALDH3A1, ALDH3B1.
  3,4-Dihydroxymandelate <=> 3-Methoxy-4-hydroxymandelate. S-Adenosyl-L-methionine + 3,4-Dihydroxymandelate <=> S-Adenosyl-L-homocysteine + 3-Methoxy-4-hydroxymandelate (R04887, EC 2.1.1.6). Catalysed by catechol O-methyltransferase: 106822108, 106831650, COMT.
  3,4-Dihydroxymandelaldehyde <=> 3,4-Dihydroxymandelate. 3,4-Dihydroxymandelaldehyde + NADP+ + H2O <=> 3,4-Dihydroxymandelate + NADPH + H+ (R04883, EC 1.2.1.5). Catalysed by aldehyde dehydrogenase (NAD(P)+): ALDH3B2, ALDH3A1, ALDH3B1.
  L-Noradrenaline <=> L-Normetanephrine. S-Adenosyl-L-methionine + L-Noradrenaline <=> S-Adenosyl-L-homocysteine + L-Normetanephrine (R02534, EC 2.1.1.6). Catalysed by catechol O-methyltransferase: 106822108, 106831650, COMT.
  L-Normetanephrine <=> 3-Methoxy-4-hydroxyphenylglycolaldehyde. L-Normetanephrine + H2O + Oxygen <=> 3-Methoxy-4-hydroxyphenylglycolaldehyde + Ammonia + Hydrogen peroxide (R04893, EC 1.4.3.4). Catalysed by monoamine oxidase: MAOB, 106838326.
  L-Glutamate 5-semialdehyde <=> L-Glutamate. L-Glutamate 5-semialdehyde + NAD+ + H2O <=> L-Glutamate + NADH + H+ (R00245, EC 1.2.1.88). Catalysed by 1-pyrroline-5-carboxylate dehydrogenase: ALDH4A1.
  3'-Phosphoadenylyl sulfate <=> Adenylyl sulfate. 3'-Phosphoadenylyl sulfate + H2O <=> Adenylyl sulfate + Orthophosphate (R00508, EC 3.1.3.7). Catalysed by 3'(2'), 5'-bisphosphate nucleotidase: BPNT1 (106829542); Golgi-resident PAP phosphatase: BPNT2 (106841664).
  D-Galactose <=> Galactitol. D-Galactose + NADH + H+ <=> Galactitol + NAD+ (R01093, EC 1.1.1.21). Catalysed by aldehyde reductase: AKR1B1.
  D-Galactose <=> Galactitol. D-Galactose + NADPH + H+ <=> Galactitol + NADP+ (R01095, EC 1.1.1.21). Catalysed by aldehyde reductase: AKR1B1.
  UDP-alpha-D-galactose <=> Lactose. UDP-alpha-D-galactose + D-Glucose <=> UDP + Lactose (R00503, EC 2.4.1.22). Catalysed by alpha-lactalbumin: LALBA (106836902); beta-1,4-galactosyltransferase 1: B4GALT1; beta-1,4-galactosyltransferase 2: B4GALT2.
  Lactose <=> alpha-D-Glucose + D-Galactose. Lactose + H2O <=> alpha-D-Glucose + D-Galactose (R01678, EC 3.2.1.108, 3.2.1.23). Catalysed by lactase-phlorizin hydrolase: LCT (106836543); beta-galactosidase: GLB1.
  Raffinose <=> Sucrose. Raffinose + H2O <=> D-Galactose + Sucrose (R01103, EC 3.2.1.22). Catalysed by alpha-galactosidase: GLA (106823092).
  Melibiose <=> D-Glucose. Melibiose + H2O <=> D-Galactose + D-Glucose (R01101, EC 3.2.1.22). Catalysed by alpha-galactosidase: GLA.
  D-Gal alpha 1->6D-Gal alpha 1->6D-Glucose <=> D-Galactose. D-Gal alpha 1->6D-Gal alpha 1->6D-Glucose + H2O <=> D-Galactose + Melibiose (R05549, EC 3.2.1.22). Catalysed by alpha-galactosidase: GLA.
  Raffinose <=> Stachyose. Stachyose + H2O <=> Raffinose + D-Galactose (R03634, EC 3.2.1.22). Catalysed by alpha-galactosidase: GLA.
  1-Alkyl-2-acylglycerol <=> 1-Alkyl-2-acylglycerophosphoethanolamine. CDP-ethanolamine + 1-Alkyl-2-acylglycerol <=> CMP + 1-Alkyl-2-acylglycerophosphoethanolamine (R06364, EC 2.7.8.1). Catalysed by ethanolaminephosphotransferase: SELENOI; choline/ethanolamine phosphotransferase: CEPT1.
  sn-Glycerol 3-phosphate <=> Glycerone phosphate. sn-Glycerol 3-phosphate + NAD+ <=> Glycerone phosphate + NADH + H+ (R00842, EC 1.1.1.8). Catalysed by glycerol-3-phosphate dehydrogenase (NAD+): GPD1L (106822132), GPD1 (106845052).
  sn-Glycerol 3-phosphate <=> Glycerol. ATP + Glycerol <=> ADP + sn-Glycerol 3-phosphate (R00847, EC 2.7.1.30). Catalysed by glycerol kinase: GK2 (106828061), GK (106832708).
  sn-Glycerol 3-phosphate <=> Glycerone phosphate. sn-Glycerol 3-phosphate + FAD <=> Glycerone phosphate + FADH2 (R00848, EC 1.1.5.3). Catalysed by glycerol-3-phosphate dehydrogenase: GPD2 (106841969).
  Acylglycerone phosphate <=> O-Alkylglycerone phosphate. Acylglycerone phosphate + Long-chain alcohol <=> O-Alkylglycerone phosphate + Long-chain acid anion (R04311, EC 2.5.1.26). Catalysed by alkyldihydroxyacetonephosphate synthase: AGPS (106826616).
  1-Alkyl-2-acetyl-sn-glycerol <=> 2-Acetyl-1-alkyl-sn-glycero-3-phosphocholine. CDP-choline + 1-Alkyl-2-acetyl-sn-glycerol <=> CMP + 2-Acetyl-1-alkyl-sn-glycero-3-phosphocholine (R04321, EC 2.7.8.2). Catalysed by diacylglycerol cholinephosphotransferase: CHPT1; choline/ethanolamine phosphotransferase: CEPT1.
  2-Acetyl-1-alkyl-sn-glycero-3-phosphocholine <=> 1-Organyl-2-lyso-sn-glycero-3-phosphocholine. Acetyl-CoA + 1-Organyl-2-lyso-sn-glycero-3-phosphocholine <=> CoA + 2-Acetyl-1-alkyl-sn-glycero-3-phosphocholine (R03437, EC 2.3.1.67). Catalysed by lysophosphatidylcholine acyltransferase / lyso-PAF acetyltransferase: LPCAT2 (106822468), LPCAT1 (106835899), 106846498; lysophospholipid acyltransferase: LPCAT4 (106835136).
  1-Organyl-2-lyso-sn-glycero-3-phosphocholine <=> 1-Radyl-2-acyl-sn-glycero-3-phosphocholine. Acyl-CoA + 1-Organyl-2-lyso-sn-glycero-3-phosphocholine <=> CoA + 1-Radyl-2-acyl-sn-glycero-3-phosphocholine (R03438, EC 2.3.1.23). Catalysed by lysophosphatidylcholine acyltransferase / lyso-PAF acetyltransferase: LPCAT2, LPCAT1, 106846498.
  1-Organyl-2-lyso-sn-glycero-3-phosphocholine <=> 1-Radyl-2-acyl-sn-glycero-3-phosphocholine. 1-Radyl-2-acyl-sn-glycero-3-phosphocholine + H2O <=> 1-Organyl-2-lyso-sn-glycero-3-phosphocholine + Carboxylate (R07387, EC 3.1.1.4). Catalysed by secretory phospholipase A2: PLA2G3, PLA2G2E, PLA2G2A, PLA2G5, PLA2G2D, PLA2G2F, PLA2G2C, PLA2G12B, PLA2G1B, LOC106845081, LOC106847166; phospholipase B1, membrane-associated: PLB1; cytosolic phospholipase A2: PLA2G4F, PLA2G4D, PLA2G4E, PLA2G4B, PLA2G4A; calcium-independent phospholipase A2: PLA2G6; HRAS-like suppressor 3: 106827942, PLAAT2, PLAAT3.
  2-Acetyl-1-alkyl-sn-glycero-3-phosphocholine <=> 1-Organyl-2-lyso-sn-glycero-3-phosphocholine. 2-Acetyl-1-alkyl-sn-glycero-3-phosphocholine + H2O <=> 1-Organyl-2-lyso-sn-glycero-3-phosphocholine + Acetate (R04452, EC 3.1.1.47). Catalysed by platelet-activating factor acetylhydrolase: PLA2G7 (106828772), PAFAH2 (106839935); platelet-activating factor acetylhydrolase IB subunit alpha: PAFAH1B1 (106822009); platelet-activating factor acetylhydrolase IB subunit beta/gamma: PAFAH1B2 (106840256), PAFAH1B3 (106847948).
  1,2-Diacyl-sn-glycerol <=> Phosphatidate. ATP + 1,2-Diacyl-sn-glycerol <=> ADP + Phosphatidate (R02240, EC 2.7.1.107). Catalysed by diacylglycerol kinase (ATP): DGKK (106822121), DGKQ (106825420), DGKI (106829983), DGKG (106834547), DGKB (106838010), DGKA (106841300), DGKE (106843848), DGKZ (106843931), DGKD (106844853), DGKH (106847557).
  N-Acetyl-D-glucosamine 6-phosphate <=> D-Glucosamine 6-phosphate. N-Acetyl-D-glucosamine 6-phosphate + H2O <=> D-Glucosamine 6-phosphate + Acetate (R02059, EC 3.5.1.25). Catalysed by N-acetylglucosamine-6-phosphate deacetylase: AMDHD2 (106825957).
  cis-4-Hydroxy-D-proline <=> 1-Pyrroline-4-hydroxy-2-carboxylate. cis-4-Hydroxy-D-proline + Oxygen <=> 1-Pyrroline-4-hydroxy-2-carboxylate + Hydrogen peroxide (R04221, EC 1.4.3.3). Catalysed by D-amino-acid oxidase: DAO.
  3-(Methylthio)propanoate <=> 1,2-Dihydroxy-5-(methylthio)pent-1-en-3-one. 1,2-Dihydroxy-5-(methylthio)pent-1-en-3-one + Oxygen <=> 3-(Methylthio)propanoate + Formate + CO (R07363, EC 1.13.11.53). Catalysed by 1,2-dihydroxy-3-keto-5-methylthiopentene dioxygenase: ADI1.
  Ethylene oxide <=> Ethylene glycol. Ethylene oxide + H2O <=> Ethylene glycol (R05842, EC 3.3.2.10). Catalysed by soluble epoxide hydrolase / lipid-phosphate phosphatase: EPHX2 (106832514).
  Phytic acid <=> 1-Diphosinositol pentakisphosphate. ATP + Phytic acid <=> ADP + 1-Diphosinositol pentakisphosphate (R05799, EC 2.7.4.24). Catalysed by inositol-hexakisphosphate/diphosphoinositol-pentakisphosphate 1-kinase: PPIP5K2 (106831156), PPIP5K1 (106835020).
  1-Diphosinositol pentakisphosphate <=> 1D-myo-Inositol 1,5-bis(diphosphate) 2,3,4,6-tetrakisphosphate. ATP + 1-Diphosinositol pentakisphosphate <=> ADP + 1D-myo-Inositol 1,5-bis(diphosphate) 2,3,4,6-tetrakisphosphate (R10548, EC 2.7.4.21). Catalysed by inositol-hexakisphosphate 5-kinase: IP6K2 (106830667), IP6K1 (106830699), IP6K3 (106834582).
  Phytic acid <=> 5-PP-InsP5. ATP + Phytic acid <=> ADP + 5-PP-InsP5 (R09087, EC 2.7.4.21). Catalysed by inositol-hexakisphosphate 5-kinase: IP6K2, IP6K1, IP6K3.
  5-PP-InsP5 <=> 1D-myo-Inositol 1,5-bis(diphosphate) 2,3,4,6-tetrakisphosphate. ATP + 5-PP-InsP5 <=> ADP + 1D-myo-Inositol 1,5-bis(diphosphate) 2,3,4,6-tetrakisphosphate (R08964, EC 2.7.4.24). Catalysed by inositol-hexakisphosphate/diphosphoinositol-pentakisphosphate 1-kinase: PPIP5K2, PPIP5K1.
  Calcidiol <=> Secalciferol. Calcidiol + 2 Reduced adrenal ferredoxin + 2 H+ + Oxygen <=> Secalciferol + 2 Oxidized adrenal ferredoxin + H2O (R09516, EC 1.14.15.16). Catalysed by vitamin D3 24-hydroxylase: CYP24A1 (106825434).
  Calcitriol <=> Calcitetrol. Calcitriol + 2 Reduced adrenal ferredoxin + 2 H+ + Oxygen <=> Calcitetrol + 2 Oxidized adrenal ferredoxin + H2O (R09515, EC 1.14.15.16). Catalysed by vitamin D3 24-hydroxylase: CYP24A1.
  1-Acylglycerol <=> 1-Acyl-sn-glycerol 3-phosphate. ATP + 1-Acylglycerol <=> ADP + 1-Acyl-sn-glycerol 3-phosphate (R02757, EC 2.7.1.94). Catalysed by acylglycerol kinase: AGK (106842613).
  1-Acylglycerol <=> 1,2-Diacyl-sn-glycerol. Acyl-CoA + 1-Acylglycerol <=> CoA + 1,2-Diacyl-sn-glycerol (R03755, EC 2.3.1.22). Catalysed by 2-acylglycerol O-acyltransferase 3: MOGAT3; 2-acylglycerol O-acyltransferase 2: MOGAT2 (106840400); 2-acylglycerol O-acyltransferase 1: MOGAT1 (106832474).
  1-Acylglycerol <=> 1,2-Diacyl-sn-glycerol. 2,3-Dehydroacyl-CoA + 1-Acylglycerol <=> CoA + 1,2-Diacyl-sn-glycerol (R03756, EC 2.3.1.22). Catalysed by 2-acylglycerol O-acyltransferase 3: MOGAT3; 2-acylglycerol O-acyltransferase 2: MOGAT2; 2-acylglycerol O-acyltransferase 1: MOGAT1.
  Lactosylceramide <=> Globotriaosylceramide. H2O + Globotriaosylceramide <=> D-Galactose + Lactosylceramide (R05961, EC 3.2.1.22). Catalysed by alpha-galactosidase: GLA.
  Globotriaosylceramide <=> Globoside. H2O + Globoside <=> N-Acetyl-D-galactosamine + Globotriaosylceramide (R05963, EC 3.2.1.52). Catalysed by hexosaminidase: HEXB, HEXA.
  Globoside <=> Galactosylgloboside. UDP-D-galactose + Globoside <=> UDP + Galactosylgloboside (R05964, EC 2.4.1.-). Catalysed by beta-1,3-galactosyltransferase 5: B3GALT5.
  Galactosylgloboside <=> Monosialylgalactosylgloboside. CMP-N-acetylneuraminate + Galactosylgloboside <=> CMP + Monosialylgalactosylgloboside (R05967, EC 2.4.3.2). Catalysed by beta-galactoside alpha-2,3-sialyltransferase (sialyltransferase 4A): ST3GAL1; beta-galactoside alpha-2,3-sialyltransferase (sialyltransferase 4B): ST3GAL2.
  Monosialylgalactosylgloboside <=> V3(NeuAc)2-Gb5Cer. Monosialylgalactosylgloboside + CMP-N-acetylneuraminate <=> V3(NeuAc)2-Gb5Cer + CMP (R13175, EC 2.4.3.8). Catalysed by alpha-N-acetylneuraminate alpha-2,8-sialyltransferase (sialyltransferase 8A): ST8SIA1.
  Globoside <=> IV4-alpha-Gal-Gb4Cer. UDP-D-galactose + Globoside <=> UDP + IV4-alpha-Gal-Gb4Cer (R11376, EC 2.4.1.228). Catalysed by lactosylceramide 4-alpha-galactosyltransferase: A4GALT.
  IV4-alpha-Gal-Gb4Cer <=> NORint. UDP-N-acetyl-D-galactosamine + IV4-alpha-Gal-Gb4Cer <=> UDP + NORint (R11379, EC 2.4.1.79). Catalysed by galactosylgalactosylglucosylceramide beta-D-acetylgalactosaminyltransferase: B3GALNT1.
  NORint <=> NOR2 antigen. UDP-D-galactose + NORint <=> UDP + NOR2 antigen (R11377, EC 2.4.1.228). Catalysed by lactosylceramide 4-alpha-galactosyltransferase: A4GALT.
  Lactosylceramide <=> iGb3-Cer. UDP-D-galactose + Lactosylceramide <=> UDP + iGb3-Cer (R11320, EC 2.4.1.87). Catalysed by alpha-1,3-galactosyltransferase 2: A3GALT2 (106829012).
  GM3 <=> GM2. UDP-N-acetyl-D-galactosamine + GM3 <=> UDP + GM2 (R05939, EC 2.4.1.92). Catalysed by (N-Acetylneuraminyl)-galactosylglucosylceramide N-acetylgalactosaminyltransferase: B4GALNT1 (106833013).
  GM2 <=> GM1. UDP-D-galactose + GM2 <=> UDP + GM1 (R05941, EC 2.4.1.62). Catalysed by ganglioside galactosyltransferase: B3GALT4 (106834597).
  GM1 <=> GD1a. CMP-N-acetylneuraminate + GM1 <=> CMP + GD1a (R05942, EC 2.4.3.2). Catalysed by beta-galactoside alpha-2,3-sialyltransferase (sialyltransferase 4A): ST3GAL1; beta-galactoside alpha-2,3-sialyltransferase (sialyltransferase 4B): ST3GAL2.
  GD1a <=> GT1a. CMP-N-acetylneuraminate + GD1a <=> CMP + GT1a (R05943, EC 2.4.3.-). Catalysed by alpha-N-acetyl-neuraminate alpha-2,8-sialyltransferase (sialyltransferase 8E): ST8SIA5.
  GM2 <=> GM1. GM1 + H2O <=> GM2 + D-Galactose (R06010, EC 3.2.1.23). Catalysed by beta-galactosidase: GLB1.
  GM3 <=> GM2. GM2 + H2O <=> GM3 + N-Acetyl-D-galactosamine (R06004, EC 3.2.1.52). Catalysed by hexosaminidase: HEXB, HEXA.
  GD3 <=> GD2. UDP-N-acetyl-D-galactosamine + GD3 <=> UDP + GD2 (R05946, EC 2.4.1.92). Catalysed by (N-Acetylneuraminyl)-galactosylglucosylceramide N-acetylgalactosaminyltransferase: B4GALNT1.
  GD2 <=> GD1b. UDP-D-galactose + GD2 <=> UDP + GD1b (R05948, EC 2.4.1.62). Catalysed by ganglioside galactosyltransferase: B3GALT4.
  GD1b <=> GT1b. CMP-N-acetylneuraminate + GD1b <=> CMP + GT1b (R05949, EC 2.4.3.2). Catalysed by beta-galactoside alpha-2,3-sialyltransferase (sialyltransferase 4A): ST3GAL1; beta-galactoside alpha-2,3-sialyltransferase (sialyltransferase 4B): ST3GAL2.
  GT1b <=> GQ1b. CMP-N-acetylneuraminate + GT1b <=> CMP + GQ1b (R05950, EC 2.4.99.-). Catalysed by alpha-N-acetyl-neuraminate alpha-2,8-sialyltransferase (sialyltransferase 8E): ST8SIA5.
  GT3 <=> GT2. UDP-N-acetyl-D-galactosamine + GT3 <=> UDP + GT2 (R05952, EC 2.4.1.92). Catalysed by (N-Acetylneuraminyl)-galactosylglucosylceramide N-acetylgalactosaminyltransferase: B4GALNT1.
  GT2 <=> GT1c. UDP-D-galactose + GT2 <=> UDP + GT1c (R05953, EC 2.4.1.62). Catalysed by ganglioside galactosyltransferase: B3GALT4.
  Choline phosphate <=> Choline. Choline phosphate + H2O <=> Choline + Orthophosphate (R06871, EC 3.1.3.75). Catalysed by phosphoethanolamine/phosphocholine phosphatase: PHOSPHO1 (106826446).
  Phosphatidylethanolamine <=> Phosphatidate. Phosphatidylethanolamine + H2O <=> Ethanolamine + Phosphatidate (R02051, EC 3.1.4.4). Catalysed by phospholipase D1/2: PLD2, PLD1; phospholipase D3/4: PLD4, PLD3.
  Phosphatidylethanolamine <=> Phosphatidylserine. Phosphatidylethanolamine + L-Serine <=> Phosphatidylserine + Ethanolamine (R07376, EC 2.7.8.29). Catalysed by phosphatidylserine synthase 2: PTDSS2 (106826306).
  CDP-diacylglycerol <=> Phosphatidylglycerophosphate. CDP-diacylglycerol + sn-Glycerol 3-phosphate <=> CMP + Phosphatidylglycerophosphate (R01801, EC 2.7.8.5). Catalysed by CDP-diacylglycerol---glycerol-3-phosphate 3-phosphatidyltransferase: PGS1 (106845275).
  CDP-diacylglycerol + Phosphatidylglycerol <=> Cardiolipin. Phosphatidylglycerol + CDP-diacylglycerol <=> Cardiolipin + CMP (R02030, EC 2.7.8.41). Catalysed by cardiolipin synthase (CMP-forming): CRLS1 (106823187).
  D-Glucose 6-phosphate <=> D-Glucose. ATP + D-Glucose <=> ADP + D-Glucose 6-phosphate (R00299, EC 2.7.1.1, 2.7.1.2). Catalysed by hexokinase: HK3, HK2, HKDC1, HK1; glucokinase: GCK.
  D-Glucose 6-phosphate <=> D-Glucose. D-Glucose 6-phosphate + H2O <=> D-Glucose + Orthophosphate (R00303, EC 3.1.3.9). Catalysed by glucose-6-phosphatase: G6PC1, G6PC3, G6PC2.
  D-Glucose 6-phosphate <=> D-Fructose 6-phosphate (R00771, EC 5.3.1.9). Catalysed by glucose-6-phosphate isomerase: GPI.
  D-Glucose 6-phosphate <=> 1D-myo-Inositol 3-phosphate (R07324, EC 5.5.1.4). Catalysed by myo-inositol-1-phosphate synthase: ISYNA1 (106825005).
  D-Ornithine <=> 5-Amino-2-oxopentanoic acid. D-Ornithine + H2O + Oxygen <=> 5-Amino-2-oxopentanoic acid + Ammonia + Hydrogen peroxide (R02457, EC 1.4.3.3). Catalysed by D-amino-acid oxidase: DAO.
  Lactosylceramide <=> Glucosylceramide. Lactosylceramide + H2O <=> Glucosylceramide + D-Galactose (R03355, EC 3.2.1.23). Catalysed by beta-galactosidase: GLB1.
  Lactosylceramide <=> GA2. UDP-N-acetyl-D-galactosamine + Lactosylceramide <=> UDP + GA2 (R05938, EC 2.4.1.92). Catalysed by (N-Acetylneuraminyl)-galactosylglucosylceramide N-acetylgalactosaminyltransferase: B4GALNT1.
  GA2 <=> Asialo-GM1. UDP-D-galactose + GA2 <=> UDP + Asialo-GM1 (R05956, EC 2.4.1.62). Catalysed by ganglioside galactosyltransferase: B3GALT4.
  Asialo-GM1 <=> GM1b. CMP-N-acetylneuraminate + Asialo-GM1 <=> CMP + GM1b (R05957, EC 2.4.3.2). Catalysed by beta-galactoside alpha-2,3-sialyltransferase (sialyltransferase 4A): ST3GAL1; beta-galactoside alpha-2,3-sialyltransferase (sialyltransferase 4B): ST3GAL2.
  GM1b <=> GD1c. CMP-N-acetylneuraminate + GM1b <=> CMP + GD1c (R05958). Catalysed by alpha-N-acetyl-neuraminate alpha-2,8-sialyltransferase (sialyltransferase 8E): ST8SIA5.
  Lactosylceramide <=> Lactosylceramide sulfate. 3'-Phosphoadenylyl sulfate + Lactosylceramide <=> Adenosine 3',5'-bisphosphate + Lactosylceramide sulfate (R12960, EC 2.8.2.11). Catalysed by galactosylceramide sulfotransferase: GAL3ST1.
  Lactosylceramide sulfate <=> Gangliotriaosylceramide-II3 sulfate. UDP-N-acetyl-D-galactosamine + Lactosylceramide sulfate <=> UDP + Gangliotriaosylceramide-II3 sulfate (R12962, EC 2.4.1.92). Catalysed by (N-Acetylneuraminyl)-galactosylglucosylceramide N-acetylgalactosaminyltransferase: B4GALNT1.
  Lactosylceramide sulfate <=> Gangliotriaosylceramide-II3 sulfate. Gangliotriaosylceramide-II3 sulfate + H2O <=> Lactosylceramide sulfate + N-Acetyl-D-galactosamine (R12963, EC 3.2.1.52). Catalysed by hexosaminidase: HEXB, HEXA.
  Lactosylceramide <=> Lactosylceramide sulfate. Lactosylceramide sulfate + H2O <=> Lactosylceramide + Sulfate (R12961, EC 3.1.6.8). Catalysed by arylsulfatase A: ARSA.
  Glutathione <=> Cys-Gly. Glutathione + H2O <=> Cys-Gly + L-Glutamate (R00494, EC 3.4.19.13). Catalysed by gamma-glutamyltranspeptidase / glutathione hydrolase: GGT6 (106825692), GGT7 (106837265); gamma-glutamyltranspeptidase / glutathione hydrolase / leukotriene-C4 hydrolase: GGT5 (106847124), GGT1 (106847125).
  Cys-Gly <=> Glycine + L-Cysteine. Cys-Gly + H2O <=> L-Cysteine + Glycine (R00899, EC 3.4.11.1, 3.4.11.2). Catalysed by aminopeptidase N: 106831985, 123281652; cytosol aminopeptidase: LAP3 (106829598).
  Glutathione <=> (5-L-Glutamyl)-L-amino acid. Glutathione + L-Amino acid <=> Cys-Gly + (5-L-Glutamyl)-L-amino acid (R01262, EC 2.3.2.2). Catalysed by gamma-glutamyltranspeptidase / glutathione hydrolase: GGT6, GGT7; gamma-glutamyltranspeptidase / glutathione hydrolase / leukotriene-C4 hydrolase: GGT5, GGT1.
  (5-L-Glutamyl)-L-amino acid <=> 5-Oxoproline. (5-L-Glutamyl)-L-amino acid <=> 5-Oxoproline + L-Amino acid (R03749, EC 4.3.2.9). Catalysed by gamma-glutamylcyclotransferase: GGCT.
  Glutathione <=> R-S-Glutathione. RX + Glutathione <=> Halide + R-S-Glutathione (R03522, EC 2.5.1.18). Catalysed by glutathione S-transferase: 106824241, 106824251, 106827032, GSTM4 (106827354), 106827366, 106827367, GSTM3 (106827410), MGST3 (106831129), GSTO2 (106833484), GSTO1 (106833499), MGST2 (106838858), 106845581, GSTA4 (106845583), 106845585, 106845586, MGST1 (106846960), 106847117, 106847146, 123275597, 123287744, 123288362; prostaglandin-H2 D-isomerase / glutathione transferase: HPGDS (106829529); glutathione S-transferase kappa 1: GSTK1 (106833851); glutathione S-transferase P: 106833486, GSTP1 (106833487); glutathione transferase: LANCL1 (106848052).
  R-S-Glutathione <=> R-S-Cysteinylglycine. R-S-Glutathione + H2O <=> R-S-Cysteinylglycine + L-Glutamate (R03916, EC 2.3.2.2). Catalysed by gamma-glutamyltranspeptidase / glutathione hydrolase: GGT6, GGT7; gamma-glutamyltranspeptidase / glutathione hydrolase / leukotriene-C4 hydrolase: GGT5, GGT1.
  R-S-Cysteinylglycine <=> S-Substituted L-cysteine. R-S-Cysteinylglycine + H2O <=> S-Substituted L-cysteine + Glycine (R04951, EC 3.4.11.1, 3.4.11.2). Catalysed by aminopeptidase N: 106831985, 123281652; cytosol aminopeptidase: LAP3.
  S-Substituted L-cysteine <=> S-Substituted N-acetyl-L-cysteine. Acetyl-CoA + S-Substituted L-cysteine <=> CoA + S-Substituted N-acetyl-L-cysteine (R04950, EC 2.3.1.80). Catalysed by N-acetyltransferase 8: 106828286, NAT8 (106828287).
  Glutathione disulfide <=> Glutathione. 2 Glutathione + NADP+ <=> Glutathione disulfide + NADPH + H+ (R00115, EC 1.8.1.7). Catalysed by glutathione reductase (NADPH): GSR (106824458).
  Glutathione <=> 5-Oxoproline + Cys-Gly. Glutathione <=> Cys-Gly + 5-Oxoproline (R11861, EC 4.3.2.7). Catalysed by glutathione-specific gamma-glutamylcyclotransferase: CHAC2 (106832285), CHAC1 (106841367).
  Glutathione disulfide <=> Glutathione. Hydrogen peroxide + 2 Glutathione <=> Glutathione disulfide + 2 H2O (R00274, EC 1.11.1.9). Catalysed by glutathione peroxidase: GPX6 (106823163), 106823165, GPX3 (106826858), GPX1 (106830689), GPX7 (106833174), 106841227, GPX8 (106843355), GPX2 (106844891).
  Glutathione disulfide <=> Glutathione. Insulin + 2 Glutathione <=> Reduced insulin + Glutathione disulfide (R02824, EC 1.8.4.2). Catalysed by protein-disulfide reductase (glutathione): TXNDC12 (106826060).
  Glutathione disulfide <=> Glutathione. Lipid hydroperoxide + 2 Glutathione <=> Lipid + Glutathione disulfide + 2 H2O (R03167, EC 1.11.1.12). Catalysed by phospholipid-hydroperoxide glutathione peroxidase: GPX4 (106834230).
  Glutathione disulfide <=> Glutathione. Protein dithiol + Glutathione disulfide <=> Protein disulfide + 2 Glutathione (R03915, EC 1.8.4.2). Catalysed by protein-disulfide reductase (glutathione): TXNDC12.
  Glutathione disulfide <=> Glutathione. 2 Glutathione + ROOH <=> Glutathione disulfide + H2O + ROH (R12578, EC 1.11.1.27). Catalysed by peroxiredoxin 6: 106824039, PRDX6.
  Lc4Cer <=> 3'-isoLM1. CMP-N-acetylneuraminate + Lc4Cer <=> CMP + 3'-isoLM1 (R06153, EC 2.4.3.6). Catalysed by N-acetyllactosaminide alpha-2,3-sialyltransferase (sialyltransferase 6): ST3GAL3 (106847915); beta-galactoside alpha-2,3-sialyltransferase (sialyltransferase 4C): ST3GAL4 (106834016).
  3'-isoLM1 <=> Fuc-3'-isoLM1. GDP-L-fucose + 3'-isoLM1 <=> GDP + Fuc-3'-isoLM1 (R06165, EC 2.4.1.65). Catalysed by galactoside 3(4)-fucosyltransferase 3: 106832782.
  Lc4Cer <=> IV2Fuc-Lc4Cer. GDP-L-fucose + Lc4Cer <=> GDP + IV2Fuc-Lc4Cer (R06156, EC 2.4.1.69). Catalysed by galactoside 2-L-fucosyltransferase 1/2: FUT2 (106838254), FUT2 (106838255), FUT1 (106838257).
  IV2Fuc-Lc4Cer <=> IV2Fuc,III4Fuc-Lc4Cer. GDP-L-fucose + IV2Fuc-Lc4Cer <=> GDP + IV2Fuc,III4Fuc-Lc4Cer (R06163, EC 2.4.1.65). Catalysed by galactoside 3(4)-fucosyltransferase 3: 106832782.
  IV2Fuc-Lc4Cer <=> Type IB glycolipid. UDP-D-galactose + IV2Fuc-Lc4Cer <=> UDP + Type IB glycolipid (R06168, EC 2.4.1.37). Catalysed by histo-blood group ABO system transferase: 106829212, 106829214, 106845296, 106845360, 123275605.
  Type IB glycolipid <=> BLeb glycolipid. GDP-L-fucose + Type IB glycolipid <=> GDP + BLeb glycolipid (R06164, EC 2.4.1.65). Catalysed by galactoside 3(4)-fucosyltransferase 3: 106832782.
  Lc4Cer <=> (Gal)3 (Glc)1 (GlcNAc)1 (Cer)1. UDP-D-galactose + Lc4Cer <=> UDP + G00038 (R06169, EC 2.4.1.87). Catalysed by N-acetyllactosaminide 3-alpha-galactosyltransferase: GGTA1 (106824198).
  (Gal)3 (Glc)1 (GlcNAc)1 (Cer)1 <=> Type IB glycolipid. GDP-L-fucose + G00038 <=> GDP + Type IB glycolipid (R06170, EC 2.4.1.69). Catalysed by galactoside 2-L-fucosyltransferase 1/2: FUT2, FUT1.
  Paragloboside <=> nLc5Cer. UDP-N-acetyl-D-glucosamine + Paragloboside <=> UDP + nLc5Cer (R05975, EC 2.4.1.149). Catalysed by N-acetyllactosaminide beta-1,3-N-acetylglucosaminyltransferase: B3GNT2 (106828376); beta-1,3-N-acetylglucosaminyltransferase 3: B3GNT3 (106830835); beta-1,3-N-acetylglucosaminyltransferase 4: B3GNT4 (106842309).
  nLc5Cer <=> nLc6Cer. UDP-D-galactose + nLc5Cer <=> UDP + nLc6Cer (R06033, EC 2.4.1.-). Catalysed by beta-1,4-galactosyltransferase 1: B4GALT1; beta-1,4-galactosyltransferase 3: 106822347, B4GALT3; beta-1,4-galactosyltransferase 4: B4GALT4, 106840352.
  nLc6Cer <=> (Gal)3 (Glc)1 (GlcNAc)3 (Cer)1. UDP-N-acetyl-D-glucosamine + nLc6Cer <=> UDP + G00077 (R06189, EC 2.4.1.150). Catalysed by N-acetyllactosaminide beta-1,6-N-acetylglucosaminyltransferase: GCNT2 (106833434).
  Paragloboside <=> IV3Gala-nLc4-Cer. UDP-D-galactose + Paragloboside <=> UDP + IV3Gala-nLc4-Cer (R05978, EC 2.4.1.87). Catalysed by N-acetyllactosaminide 3-alpha-galactosyltransferase: GGTA1.

This pathway is Metabolic pathways - Equus asinus (ass).
KEGG pathway eai01100
